Pathway: Fatty acid metabolism - Thermus thermophilus JL-18
KEGG pathway ttl01212
Organism: Thermus thermophilus JL-18 (Prokaryotes > Bacteria > Deinococcota > Thermus)
The steps and any description are KEGG's general ones. This genome's genes are matched to them by orthology.
Class: Pathway map

## Fatty acid biosynthesis, elongation (module M00083, complete in this genome)
1. Acetyl-[acyl-carrier protein] + Malonyl-[acyl-carrier protein] => Acetoacetyl-[acp]. Acetyl-[acyl-carrier protein] + Malonyl-[acyl-carrier protein] <=> Acetoacetyl-[acp] + CO2 + Acyl-carrier protein (R04355, EC 2.3.1.179). Catalysed by 3-oxoacyl-[acyl-carrier-protein] synthase II: TtJL18_1667.
2. Acetoacetyl-[acp] => (3R)-3-Hydroxybutanoyl-[acyl-carrier protein]. (3R)-3-Hydroxybutanoyl-[acyl-carrier protein] + NADP+ <=> Acetoacetyl-[acp] + NADPH + H+ (R04533, EC 1.1.1.100). Catalysed by 3-oxoacyl-[acyl-carrier protein] reductase: TtJL18_1301, TtJL18_1620, TtJL18_1665, TtJL18_2180.
3. (3R)-3-Hydroxybutanoyl-[acyl-carrier protein] => But-2-enoyl-[acyl-carrier protein]. (3R)-3-Hydroxybutanoyl-[acyl-carrier protein] <=> But-2-enoyl-[acyl-carrier protein] + H2O (R04428, EC 4.2.1.59). Catalysed by 3-hydroxyacyl-[acyl-carrier-protein] dehydratase: TtJL18_1913.
4. But-2-enoyl-[acyl-carrier protein] => Butyryl-[acp]. Butyryl-[acp] + NAD+ <=> But-2-enoyl-[acyl-carrier protein] + NADH + H+ (R04429, EC 1.3.1.9). Catalysed by enoyl-[acyl-carrier protein] reductase I: TtJL18_0079. Alternatively: Butyryl-[acp] + NADP+ <=> But-2-enoyl-[acyl-carrier protein] + NADPH + H+ (R04430, EC 1.3.1.10). Catalysed by enoyl-[acyl-carrier protein] reductase I: TtJL18_0079.
5. Butyryl-[acp] + Malonyl-[acyl-carrier protein] => 3-Oxohexanoyl-[acp]. Butyryl-[acp] + Malonyl-[acyl-carrier protein] <=> 3-Oxohexanoyl-[acp] + CO2 + Acyl-carrier protein (R04952, EC 2.3.1.179). Catalysed by 3-oxoacyl-[acyl-carrier-protein] synthase II: TtJL18_1667.
6. 3-Oxohexanoyl-[acp] => (3R)-3-Hydroxyhexanoyl-[acyl-carrier protein]. (3R)-3-Hydroxyhexanoyl-[acyl-carrier protein] + NADP+ <=> 3-Oxohexanoyl-[acp] + NADPH + H+ (R04953, EC 1.1.1.100). Catalysed by 3-oxoacyl-[acyl-carrier protein] reductase: TtJL18_1301, TtJL18_1620, TtJL18_1665, TtJL18_2180.
7. (3R)-3-Hydroxyhexanoyl-[acyl-carrier protein] => trans-Hex-2-enoyl-[acp]. (3R)-3-Hydroxyhexanoyl-[acyl-carrier protein] <=> trans-Hex-2-enoyl-[acp] + H2O (R04954, EC 4.2.1.59). Catalysed by 3-hydroxyacyl-[acyl-carrier-protein] dehydratase: TtJL18_1913.
8. trans-Hex-2-enoyl-[acp] => Hexanoyl-[acp]. Hexanoyl-[acp] + NAD+ <=> trans-Hex-2-enoyl-[acp] + NADH + H+ (R04955, EC 1.3.1.9). Catalysed by enoyl-[acyl-carrier protein] reductase I: TtJL18_0079. Alternatively: Hexanoyl-[acp] + NADP+ <=> trans-Hex-2-enoyl-[acp] + NADPH + H+ (R04956, EC 1.3.1.10). Catalysed by enoyl-[acyl-carrier protein] reductase I: TtJL18_0079.
9. Hexanoyl-[acp] + Malonyl-[acyl-carrier protein] => 3-Oxooctanoyl-[acp]. Hexanoyl-[acp] + Malonyl-[acyl-carrier protein] <=> 3-Oxooctanoyl-[acp] + CO2 + Acyl-carrier protein (R04957, EC 2.3.1.179). Catalysed by 3-oxoacyl-[acyl-carrier-protein] synthase II: TtJL18_1667.
10. 3-Oxooctanoyl-[acp] => (3R)-3-Hydroxyoctanoyl-[acyl-carrier protein]. (3R)-3-Hydroxyoctanoyl-[acyl-carrier protein] + NADP+ <=> 3-Oxooctanoyl-[acp] + NADPH + H+ (R04536, EC 1.1.1.100). Catalysed by 3-oxoacyl-[acyl-carrier protein] reductase: TtJL18_1301, TtJL18_1620, TtJL18_1665, TtJL18_2180.
11. (3R)-3-Hydroxyoctanoyl-[acyl-carrier protein] => trans-Oct-2-enoyl-[acp]. (3R)-3-Hydroxyoctanoyl-[acyl-carrier protein] <=> trans-Oct-2-enoyl-[acp] + H2O (R04537, EC 4.2.1.59). Catalysed by 3-hydroxyacyl-[acyl-carrier-protein] dehydratase: TtJL18_1913.
12. trans-Oct-2-enoyl-[acp] => Octanoyl-[acp]. Octanoyl-[acp] + NAD+ <=> trans-Oct-2-enoyl-[acp] + NADH + H+ (R04958, EC 1.3.1.9). Catalysed by enoyl-[acyl-carrier protein] reductase I: TtJL18_0079. Alternatively: Octanoyl-[acp] + NADP+ <=> trans-Oct-2-enoyl-[acp] + NADPH + H+ (R04959, EC 1.3.1.10). Catalysed by enoyl-[acyl-carrier protein] reductase I: TtJL18_0079.
13. Octanoyl-[acp] + Malonyl-[acyl-carrier protein] => 3-Oxodecanoyl-[acp]. Octanoyl-[acp] + Malonyl-[acyl-carrier protein] <=> 3-Oxodecanoyl-[acp] + CO2 + Acyl-carrier protein (R04960, EC 2.3.1.179). Catalysed by 3-oxoacyl-[acyl-carrier-protein] synthase II: TtJL18_1667.
14. 3-Oxodecanoyl-[acp] => (3R)-3-Hydroxydecanoyl-[acyl-carrier protein]. (3R)-3-Hydroxydecanoyl-[acyl-carrier protein] + NADP+ <=> 3-Oxodecanoyl-[acp] + NADPH (R04534, EC 1.1.1.100). Catalysed by 3-oxoacyl-[acyl-carrier protein] reductase: TtJL18_1301, TtJL18_1620, TtJL18_1665, TtJL18_2180.
15. (3R)-3-Hydroxydecanoyl-[acyl-carrier protein] => trans-Dec-2-enoyl-[acp]. (3R)-3-Hydroxydecanoyl-[acyl-carrier protein] <=> trans-Dec-2-enoyl-[acp] + H2O (R04535, EC 4.2.1.59). Catalysed by 3-hydroxyacyl-[acyl-carrier-protein] dehydratase: TtJL18_1913.
16. trans-Dec-2-enoyl-[acp] => Decanoyl-[acp]. Decanoyl-[acp] + NAD+ <=> trans-Dec-2-enoyl-[acp] + NADH + H+ (R04961, EC 1.3.1.9). Catalysed by enoyl-[acyl-carrier protein] reductase I: TtJL18_0079. Alternatively: Decanoyl-[acp] + NADP+ <=> trans-Dec-2-enoyl-[acp] + NADPH + H+ (R04962, EC 1.3.1.10). Catalysed by enoyl-[acyl-carrier protein] reductase I: TtJL18_0079.
17. Decanoyl-[acp] + Malonyl-[acyl-carrier protein] => 3-Oxododecanoyl-[acp]. Decanoyl-[acp] + Malonyl-[acyl-carrier protein] <=> 3-Oxododecanoyl-[acp] + CO2 + Acyl-carrier protein (R04963, EC 2.3.1.179). Catalysed by 3-oxoacyl-[acyl-carrier-protein] synthase II: TtJL18_1667.
18. 3-Oxododecanoyl-[acp] => (3R)-3-Hydroxydodecanoyl-[acyl-carrier protein]. (3R)-3-Hydroxydodecanoyl-[acyl-carrier protein] + NADP+ <=> 3-Oxododecanoyl-[acp] + NADPH + H+ (R04964, EC 1.1.1.100). Catalysed by 3-oxoacyl-[acyl-carrier protein] reductase: TtJL18_1301, TtJL18_1620, TtJL18_1665, TtJL18_2180.
19. (3R)-3-Hydroxydodecanoyl-[acyl-carrier protein] => trans-Dodec-2-enoyl-[acp]. (3R)-3-Hydroxydodecanoyl-[acyl-carrier protein] <=> trans-Dodec-2-enoyl-[acp] + H2O (R04965, EC 4.2.1.59). Catalysed by 3-hydroxyacyl-[acyl-carrier-protein] dehydratase: TtJL18_1913.
20. trans-Dodec-2-enoyl-[acp] => Dodecanoyl-[acyl-carrier protein]. Dodecanoyl-[acyl-carrier protein] + NAD+ <=> trans-Dodec-2-enoyl-[acp] + NADH + H+ (R04724, EC 1.3.1.9). Catalysed by enoyl-[acyl-carrier protein] reductase I: TtJL18_0079. Alternatively: Dodecanoyl-[acyl-carrier protein] + NADP+ <=> trans-Dodec-2-enoyl-[acp] + NADPH + H+ (R04725, EC 1.3.1.10). Catalysed by enoyl-[acyl-carrier protein] reductase I: TtJL18_0079.
21. Dodecanoyl-[acyl-carrier protein] + Malonyl-[acyl-carrier protein] => 3-Oxotetradecanoyl-[acp]. Dodecanoyl-[acyl-carrier protein] + Malonyl-[acyl-carrier protein] <=> 3-Oxotetradecanoyl-[acp] + CO2 + Acyl-carrier protein (R04726, EC 2.3.1.179). Catalysed by 3-oxoacyl-[acyl-carrier-protein] synthase II: TtJL18_1667.
22. 3-Oxotetradecanoyl-[acp] => (3R)-3-Hydroxytetradecanoyl-[acyl-carrier protein]. (3R)-3-Hydroxytetradecanoyl-[acyl-carrier protein] + NADP+ <=> 3-Oxotetradecanoyl-[acp] + NADPH + H+ (R04566, EC 1.1.1.100). Catalysed by 3-oxoacyl-[acyl-carrier protein] reductase: TtJL18_1301, TtJL18_1620, TtJL18_1665, TtJL18_2180.
23. (3R)-3-Hydroxytetradecanoyl-[acyl-carrier protein] => trans-Tetradec-2-enoyl-[acp]. (3R)-3-Hydroxytetradecanoyl-[acyl-carrier protein] <=> trans-Tetradec-2-enoyl-[acp] + H2O (R04568, EC 4.2.1.59). Catalysed by 3-hydroxyacyl-[acyl-carrier-protein] dehydratase: TtJL18_1913.
24. trans-Tetradec-2-enoyl-[acp] => Tetradecanoyl-[acp]. Tetradecanoyl-[acp] + NAD+ <=> trans-Tetradec-2-enoyl-[acp] + NADH + H+ (R04966, EC 1.3.1.9). Catalysed by enoyl-[acyl-carrier protein] reductase I: TtJL18_0079. Alternatively: Tetradecanoyl-[acp] + NADP+ <=> trans-Tetradec-2-enoyl-[acp] + NADPH + H+ (R04967, EC 1.3.1.10). Catalysed by enoyl-[acyl-carrier protein] reductase I: TtJL18_0079.
25. Tetradecanoyl-[acp] + Malonyl-[acyl-carrier protein] => 3-Oxohexadecanoyl-[acp]. Tetradecanoyl-[acp] + Malonyl-[acyl-carrier protein] <=> 3-Oxohexadecanoyl-[acp] + CO2 + Acyl-carrier protein (R04968, EC 2.3.1.179). Catalysed by 3-oxoacyl-[acyl-carrier-protein] synthase II: TtJL18_1667.
26. 3-Oxohexadecanoyl-[acp] => (3R)-3-Hydroxypalmitoyl-[acyl-carrier protein]. (3R)-3-Hydroxypalmitoyl-[acyl-carrier protein] + NADP+ <=> 3-Oxohexadecanoyl-[acp] + NADPH + H+ (R04543, EC 1.1.1.100). Catalysed by 3-oxoacyl-[acyl-carrier protein] reductase: TtJL18_1301, TtJL18_1620, TtJL18_1665, TtJL18_2180.
27. (3R)-3-Hydroxypalmitoyl-[acyl-carrier protein] => trans-Hexadec-2-enoyl-[acp]. (3R)-3-Hydroxypalmitoyl-[acyl-carrier protein] <=> trans-Hexadec-2-enoyl-[acp] + H2O (R04544, EC 4.2.1.59). Catalysed by 3-hydroxyacyl-[acyl-carrier-protein] dehydratase: TtJL18_1913.
28. trans-Hexadec-2-enoyl-[acp] => Hexadecanoyl-[acp]. Hexadecanoyl-[acp] + NAD+ <=> trans-Hexadec-2-enoyl-[acp] + NADH + H+ (R04969, EC 1.3.1.9). Catalysed by enoyl-[acyl-carrier protein] reductase I: TtJL18_0079. Alternatively: Hexadecanoyl-[acp] + NADP+ <=> trans-Hexadec-2-enoyl-[acp] + NADPH + H+ (R04970, EC 1.3.1.10). Catalysed by enoyl-[acyl-carrier protein] reductase I: TtJL18_0079.

## Fatty acid biosynthesis, initiation (module M00082, complete in this genome)
1. Acetyl-CoA => Malonyl-CoA. ATP + Acetyl-CoA + HCO3- <=> ADP + Orthophosphate + Malonyl-CoA (R00742, EC 6.4.1.2). Catalysed by acetyl-CoA carboxylase, biotin carboxylase subunit: TtJL18_0937; acetyl-CoA carboxylase carboxyl transferase subunit alpha: TtJL18_0277; acetyl-CoA carboxylase carboxyl transferase subunit beta: TtJL18_0276; acetyl-CoA carboxylase biotin carboxyl carrier protein: TtJL18_0936.
2. Malonyl-CoA => Malonyl-[acyl-carrier protein]. Malonyl-CoA + Acyl-carrier protein <=> CoA + Malonyl-[acyl-carrier protein] (R01626, EC 2.3.1.39). Catalysed by [acyl-carrier-protein] S-malonyltransferase: TtJL18_1664.
3. From the substrate of step 1: Acetyl-CoA => Acetyl-[acyl-carrier protein]. Reaction R01624. No gene is listed for this step.
4. Acetyl-[acyl-carrier protein] + Malonyl-[acyl-carrier protein] => Acetoacetyl-[acp]. Reaction R04355 (TtJL18_1667), as in step 1 of module M00083.
* Alternative to steps 3-4: Acetyl-CoA + Malonyl-[acyl-carrier protein] => Acetoacetyl-[acp]. Acetyl-CoA + Malonyl-[acyl-carrier protein] <=> Acetoacetyl-[acp] + CoA + CO2 (R10707, EC 2.3.1.180). Catalysed by 3-oxoacyl-[acyl-carrier-protein] synthase III: TtJL18_1367, TtJL18_1663.

## beta-Oxidation (module M00087, partly present)
1. Palmitoyl-CoA => trans-Hexadec-2-enoyl-CoA. Palmitoyl-CoA + FAD <=> trans-Hexadec-2-enoyl-CoA + FADH2 (R01279, EC 1.3.8.7). Catalysed by acyl-CoA dehydrogenase: TtJL18_0913, TtJL18_2175.
2. trans-Hexadec-2-enoyl-CoA <=> (S)-3-Hydroxyhexadecanoyl-CoA. Reaction R04738. No gene is listed for this step.
3. (S)-3-Hydroxyhexadecanoyl-CoA <=> 3-Oxopalmitoyl-CoA. (S)-3-Hydroxyhexadecanoyl-CoA + NAD+ <=> 3-Oxopalmitoyl-CoA + NADH + H+ (R04737, EC 1.1.1.35). Catalysed by 3-hydroxyacyl-CoA dehydrogenase: TtJL18_1158.
4. 3-Oxopalmitoyl-CoA <=> Tetradecanoyl-CoA + Acetyl-CoA. Tetradecanoyl-CoA + Acetyl-CoA <=> CoA + 3-Oxopalmitoyl-CoA (R03991, EC 2.3.1.16). Catalysed by acetyl-CoA acyltransferase: TtJL18_1157, TtJL18_1380.
5. Tetradecanoyl-CoA => trans-Tetradec-2-enoyl-CoA. Tetradecanoyl-CoA + FAD <=> trans-Tetradec-2-enoyl-CoA + FADH2 (R03990, EC 1.3.8.7). Catalysed by acyl-CoA dehydrogenase: TtJL18_0913, TtJL18_2175.
6. trans-Tetradec-2-enoyl-CoA <=> (S)-3-Hydroxytetradecanoyl-CoA. Reaction R04740. No gene is listed for this step.
7. (S)-3-Hydroxytetradecanoyl-CoA <=> 3-Oxotetradecanoyl-CoA. (S)-3-Hydroxytetradecanoyl-CoA + NAD+ <=> 3-Oxotetradecanoyl-CoA + NADH (R04739, EC 1.1.1.35). Catalysed by 3-hydroxyacyl-CoA dehydrogenase: TtJL18_1158.
8. 3-Oxotetradecanoyl-CoA <=> Lauroyl-CoA + Acetyl-CoA. Lauroyl-CoA + Acetyl-CoA <=> CoA + 3-Oxotetradecanoyl-CoA (R03858, EC 2.3.1.16). Catalysed by acetyl-CoA acyltransferase: TtJL18_1157, TtJL18_1380.
9. Lauroyl-CoA => 2-trans-Dodecenoyl-CoA. Lauroyl-CoA + FAD <=> 2-trans-Dodecenoyl-CoA + FADH2 (R03857, EC 1.3.8.7). Catalysed by acyl-CoA dehydrogenase: TtJL18_0913, TtJL18_2175.
10. 2-trans-Dodecenoyl-CoA <=> (S)-3-Hydroxydodecanoyl-CoA. Reaction R04170. No gene is listed for this step.
11. (S)-3-Hydroxydodecanoyl-CoA <=> 3-Oxododecanoyl-CoA. (S)-3-Hydroxydodecanoyl-CoA + NAD+ <=> 3-Oxododecanoyl-CoA + NADH + H+ (R04741, EC 1.1.1.35). Catalysed by 3-hydroxyacyl-CoA dehydrogenase: TtJL18_1158.
12. 3-Oxododecanoyl-CoA <=> Decanoyl-CoA + Acetyl-CoA. Decanoyl-CoA + Acetyl-CoA <=> CoA + 3-Oxododecanoyl-CoA (R04742, EC 2.3.1.16). Catalysed by acetyl-CoA acyltransferase: TtJL18_1157, TtJL18_1380.
13. Decanoyl-CoA => trans-Dec-2-enoyl-CoA. Decanoyl-CoA + FAD <=> trans-Dec-2-enoyl-CoA + FADH2 (R04754, EC 1.3.8.7). Catalysed by acyl-CoA dehydrogenase: TtJL18_0913, TtJL18_2175.
14. trans-Dec-2-enoyl-CoA <=> (S)-Hydroxydecanoyl-CoA. Reaction R04744. No gene is listed for this step.
15. (S)-Hydroxydecanoyl-CoA <=> 3-Oxodecanoyl-CoA. (S)-Hydroxydecanoyl-CoA + NAD+ <=> 3-Oxodecanoyl-CoA + NADH + H+ (R04743, EC 1.1.1.35). Catalysed by 3-hydroxyacyl-CoA dehydrogenase: TtJL18_1158.
16. 3-Oxodecanoyl-CoA <=> Octanoyl-CoA + Acetyl-CoA. Octanoyl-CoA + Acetyl-CoA <=> CoA + 3-Oxodecanoyl-CoA (R03778, EC 2.3.1.16). Catalysed by acetyl-CoA acyltransferase: TtJL18_1157, TtJL18_1380.
17. Octanoyl-CoA => trans-Oct-2-enoyl-CoA. Octanoyl-CoA + FAD <=> trans-Oct-2-enoyl-CoA + FADH2 (R03777, EC 1.3.8.7). Catalysed by acyl-CoA dehydrogenase: TtJL18_0913, TtJL18_2175.
18. trans-Oct-2-enoyl-CoA <=> (S)-3-Hydroxyoctanoyl-CoA. Reaction R04746. No gene is listed for this step.
19. (S)-3-Hydroxyoctanoyl-CoA <=> 3-Oxooctanoyl-CoA. (S)-3-Hydroxyoctanoyl-CoA + NAD+ <=> 3-Oxooctanoyl-CoA + NADH + H+ (R04745, EC 1.1.1.35). Catalysed by 3-hydroxyacyl-CoA dehydrogenase: TtJL18_1158.
20. 3-Oxooctanoyl-CoA <=> Hexanoyl-CoA + Acetyl-CoA. Hexanoyl-CoA + Acetyl-CoA <=> CoA + 3-Oxooctanoyl-CoA (R04747, EC 2.3.1.16). Catalysed by acetyl-CoA acyltransferase: TtJL18_1157, TtJL18_1380.
21. Hexanoyl-CoA => trans-Hex-2-enoyl-CoA. Hexanoyl-CoA + FAD <=> trans-Hex-2-enoyl-CoA + FADH2 (R04751, EC 1.3.8.7). Catalysed by acyl-CoA dehydrogenase: TtJL18_0913, TtJL18_2175.
22. trans-Hex-2-enoyl-CoA <=> (S)-Hydroxyhexanoyl-CoA. Reaction R04749. No gene is listed for this step.
23. (S)-Hydroxyhexanoyl-CoA <=> 3-Oxohexanoyl-CoA. (S)-Hydroxyhexanoyl-CoA + NAD+ <=> 3-Oxohexanoyl-CoA + NADH + H+ (R04748, EC 1.1.1.35). Catalysed by 3-hydroxyacyl-CoA dehydrogenase: TtJL18_1158.
24. 3-Oxohexanoyl-CoA <=> Butanoyl-CoA + Acetyl-CoA. Acetyl-CoA + Butanoyl-CoA <=> CoA + 3-Oxohexanoyl-CoA (R01177, EC 2.3.1.16, 2.3.1.9). Catalysed by acetyl-CoA C-acetyltransferase: TtJL18_1516; acetyl-CoA acyltransferase: TtJL18_1157, TtJL18_1380.
25. Butanoyl-CoA <=> Crotonoyl-CoA. Butanoyl-CoA + FAD <=> FADH2 + Crotonoyl-CoA (R01175, EC 1.3.8.7). Catalysed by acyl-CoA dehydrogenase: TtJL18_0913, TtJL18_2175.
26. Crotonoyl-CoA <=> (S)-3-Hydroxybutanoyl-CoA. Reaction R03026. No gene is listed for this step.
27. (S)-3-Hydroxybutanoyl-CoA <=> Acetoacetyl-CoA. (S)-3-Hydroxybutanoyl-CoA + NAD+ <=> Acetoacetyl-CoA + NADH + H+ (R01975, EC 1.1.1.35). Catalysed by 3-hydroxyacyl-CoA dehydrogenase: TtJL18_1158.
28. Acetoacetyl-CoA <=> Acetyl-CoA. 2 Acetyl-CoA <=> CoA + Acetoacetyl-CoA (R00238, EC 2.3.1.16, 2.3.1.9). Catalysed by acetyl-CoA C-acetyltransferase: TtJL18_1516; acetyl-CoA acyltransferase: TtJL18_1157, TtJL18_1380.

## Further reactions
* Hexadecanoic acid => Palmitoyl-CoA. ATP + Hexadecanoic acid + CoA <=> AMP + Palmitoyl-CoA + Diphosphate (R01280, EC 6.2.1.3). Catalysed by long-chain-fatty-acid---CoA ligase: TtJL18_0584, TtJL18_0617, TtJL18_1490, TtJL18_1633, TtJL18_2192.
* Hexadecanoyl-[acp] => 3-Oxostearoyl-[acp]. Hexadecanoyl-[acp] + Malonyl-[acyl-carrier protein] <=> 3-Oxostearoyl-[acp] + Acyl-carrier protein + CO2 (R07762, EC 2.3.1.179). Catalysed by 3-oxoacyl-[acyl-carrier-protein] synthase II: TtJL18_1667.
* 3-Oxostearoyl-[acp] => (3R)-3-Hydroxyoctadecanoyl-[acyl-carrier protein]. 3-Oxostearoyl-[acp] + NADPH + H+ <=> (3R)-3-Hydroxyoctadecanoyl-[acyl-carrier protein] + NADP+ (R07763, EC 1.1.1.100). Catalysed by 3-oxoacyl-[acyl-carrier protein] reductase: TtJL18_1301, TtJL18_1620, TtJL18_1665, TtJL18_2180.
* (3R)-3-Hydroxyoctadecanoyl-[acyl-carrier protein] => (2E)-Octadecenoyl-[acp]. (3R)-3-Hydroxyoctadecanoyl-[acyl-carrier protein] <=> (2E)-Octadecenoyl-[acp] + H2O (R07764, EC 2.3.1.-, 4.2.1.-). Catalysed by 3-hydroxyacyl-[acyl-carrier-protein] dehydratase: TtJL18_1913.
* (2E)-Octadecenoyl-[acp] => Octadecanoyl-[acyl-carrier protein]. (2E)-Octadecenoyl-[acp] + NADH + H+ <=> Octadecanoyl-[acyl-carrier protein] + NAD+ (R07765, EC 1.3.1.9). Catalysed by enoyl-[acyl-carrier protein] reductase I: TtJL18_0079.

## Modules complete in this genome
* beta-Oxidation, acyl-CoA synthesis (M00086)
* Fatty acid biosynthesis, initiation (M00082)
* Fatty acid biosynthesis, elongation (M00083)
